One subsystem of Cecum.out.p_ctg.gfa.seq.fa.len.linear.fa.bin.762 (ParkinsonLab/ChickenGIT_modeling), a genome-scale metabolic model of an organism or community that the file does not name: 3 reactions and 2 genes.

- ATP + Formate + Tetrahydrofolate -> Phosphate + ADP + 10-Formyltetrahydrofolate in the cytosol. Formate:tetrahydrofolate ligase (ADP-forming) (EC 6.3.4.3), encoded by sequence_2_620411_622066.
- H2O + 5-10-Methenyltetrahydrofolate <-> H+ + 10-Formyltetrahydrofolate in the cytosol. 5,10-Methenyltetrahydrofolate 5-hydrolase(decyclizing) (EC 3.5.4.9), encoded by sequence_1_767460_768293.
- NADP + 5-10-Methylenetetrahydrofolate <-> NADPH + 5-10-Methenyltetrahydrofolate in the cytosol. 5,10-methylenetetrahydrofolate:NADP+ oxidoreductase (EC 1.5.1.5), encoded by sequence_1_767460_768293.

Subsystem: reductive acetyl coenzyme A pathway I (homoacetogenic bacteria)